One subsystem of TorientalisShintoku (maureencarey/paradigm), a genome-scale metabolic model of an organism or community that the file does not name: 3 reactions and 1 gene.
The model file names no subsystems; reactions are grouped by the subsystem or pathway that their identifiers have in BiGG, VMH, KEGG or MetaCyc, so a group may be only a fragment of its pathway.

1. Folate reductase, EC 1.5.1.3
   Folate + H+ + NADPH → 7,8-Dihydrofolate + NADP+  (cytosol)
   Genes: TOT_040000412-t26_1-p1
   Rhea 31105, 31104; KEGG R02236; MetaNetX MNXR97400

2. Dihydrofolate reductase (NAD+), EC 1.5.1.3
   7,8-Dihydrofolate + H+ + NADH → NAD+ + 5,6,7,8-Tetrahydrofolate  (cytosol)
   Genes: TOT_040000412-t26_1-p1
   KEGG R00936; MetaNetX MNXR97402

3. Glycine cleavage complex, EC 2.1.2.10
   S Aminomethyldihydrolipoylprotein + 5,6,7,8-Tetrahydrofolate → Dihydrolipolprotein + 5,10-Methylenetetrahydrofolate + Ammonium  (cytosol)
   KEGG R04125; MetaNetX MNXR100068

Subsystem: One carbon pool by folate